Organism: Grimontia hollisae CIP 101886
Category: Metabolite Pathway / Metabolic
Propagated by homology from SMP0001767

## Summary
Phospholipids are membrane components in E. coli. The major phospholipids of E. coli are phosphatidylethanolamine, phosphatidylglycerol, and cardiolipin. All phospholipids contain sn-glycerol-3-phosphate esterified with fatty acids at the sn-1 and sn-2 positions. The reaction starts from a glycerone phosphate (dihydroxyacetone phosphate) produced in glycolysis. The glycerone phosphate is transformed into an sn-glycerol 3-phosphate (glycerol 3 phosphate) by NADPH-driven glycerol-3-phosphate dehydrogenase. sn-Glycerol 3-phosphate is transformed to a 1-acyl-sn-glycerol 3-phosphate (lysophosphatidic acid). This can be achieved by an sn-glycerol-3-phosphate acyltransferase that interacts either with a long-chain acyl-CoA or with an acyl-[acp]. The 1-acyl-sn-glycerol 3-phosphate is transformed into a 1,2-diacyl-sn-glycerol 3-phosphate (phosphatidic acid) through a 1-acylglycerol-3-phosphate O-acyltransferase. This compound is then converted into a CPD-diacylglycerol through a CTP phosphatidate cytididyltransferase. CPD-diacylglycerol can be transformed either into an L-1-phosphatidylserine or an L-1-phosphatidylglycerol-phosphate through a phosphatidylserine synthase or a phosphatidylglycerophosphate synthase, respectively. The L-1-phosphatidylserine transforms into L-1-phosphatidylethanolamine through a phosphatidylserine decarboxylase. On the other hand, L-1-phosphatidylglycerol-phosphate gets transformed into an L-1-phosphatidyl-glycerol through a phosphatidylglycerophosphatase. These 2 products combine to produce a cardiolipin and an ethanolamine. The L-1 phosphatidyl-glycerol can also interact with cardiolipin synthase resulting in a glycerol and a cardiolipin.

Pathway: Phospholipid Biosynthesis CL(10:0/16:1(9Z)/10:0/16:1(9Z)) (SMP0561033)